Phenylalanine metabolism in Bacillus cereus H3081 97
Subsystem of AGORA2 Bacillus cereus H3081 97, a genome-scale metabolic model of Bacillus cereus H3081 97, version 2.01. It holds 16 reactions and 33 genes.

reaction | equation | compartment | EC | gene rule | PMID
L-Arogenate hydro-lyase | L-Arogenate + H+ → CO2 + H2O + L-phenylalanine | cytosol | 4.2.1.51 | WP_001067916.1 or WP_000939790.1 or BCH308197_RS21245 or BCH308197_RS11400 | -
Phenylalanine Transaminase | 2-Oxoglutarate + L-phenylalanine ⇌ L-glutamate + keto-phenylpyruvate | cytosol | 2.6.1.1, 2.6.1.42, 2.6.1.5, 2.6.1.57, 2.6.1.58, 2.6.1.9 | BCH308197_RS06735 or ((BCH308197_RS00160 or BCH308197_RS06595 or WP_001197247.1) and (BCH308197_RS06595 or BCH308197_RS00160)) | -
D-Phenylalanine:2-oxoglutarate aminotransferase | 2-Oxoglutarate + D-Phenylalanine ⇌ D-Glutamate + keto-phenylpyruvate | cytosol | - | WP_001992148.1 or WP_000312961.1 | -
Phenylpyruvate:Oxygen Oxidoreductase (Hydroxylating, Decarboxylating) | O2 + keto-phenylpyruvate → 2-Hydroxyphenylacetate + CO2 | cytosol | 1.13.11.27 | (BCH308197_RS18825 or WP_000810913.1) or (BCH308197_RS18825 or WP_000810913.1) | -
L-Phenylalanine ammonia-lyase | L-phenylalanine ⇌ trans-Cinnamate + Ammonium | cytosol | - | BCH308197_RS13970 or WP_000631839.1 | -
3-deoxy-D-arabino-heptulosonate 7-phosphate synthetase | D-Erythrose 4-phosphate + H2O + Phosphoenolpyruvate → 2-Dehydro-3-deoxy-D-arabino-heptonate 7-phosphate + phosphate | cytosol | 4.1.2.15 | unknown genes and BCH308197_RS00150 | -
3-dehydroquinate synthase | 2-Dehydro-3-deoxy-D-arabino-heptonate 7-phosphate → 3-Dehydroquinate + phosphate | cytosol | 4.2.3.4 | BCH308197_RS06590 or WP_001992739.1 | -
3-dehydroquinate dehydratase, irreversible | 3-Dehydroquinate → 3-Dehydroshikimate + H2O | cytosol | 4.2.1.10 | BCH308197_RS14835 or WP_000757087.1 | -
shikimate dehydrogenase | 3-Dehydroshikimate + H+ + NADPH ⇌ NADP+ + Shikimate | cytosol | 1.1.1.25 | BCH308197_RS12810 or WP_000812086.1 | -
shikimate kinase | ATP + Shikimate → ADP + H+ + Shikimate 5-phosphate | cytosol | 2.7.1.71 | BCH308197_RS23575 or WP_001993817.1 | -
3-phosphoshikimate 1-carboxyvinyltransferase | Phosphoenolpyruvate + Shikimate 5-phosphate ⇌ 5-O-(1-Carboxyvinyl)-3-phosphoshikimate + phosphate | cytosol | 2.5.1.19 | BCH308197_RS00170 | -
chorismate synthase | 5-O-(1-Carboxyvinyl)-3-phosphoshikimate → chorismate + phosphate | cytosol | 4.2.3.5 | BCH308197_RS00155 or BCH308197_RS06585 or WP_001269405.1 or WP_001269371.1 | -
3,4-dihydroxy-L-phenylalanine:oxygen oxidoreductase (deaminating) | 2 L-dopa ⇌ 2 3-(4-hydroxyphenyl)pyruvate + 2 Ammonium | cytosol | - | WP_001993731.1 | -
HMR_6802 | N-methyltyraminium + S-Adenosyl-L-methionine → Hordenine + S-Adenosyl-L-homocysteine + H+ | cytosol | 2.1.1.- | BCH308197_RS21925 or WP_000428846.1 | -
L-arogenate:2-oxoglutarate aminotransferase | L-Arogenate + Oxaloacetate ⇌ L-aspartate + Prephenate | cytosol | 2.6.1.57 | BCH308197_RS06735 or (BCH308197_RS00160 or BCH308197_RS06595) | -
prephenate dehydratase | H+ + Prephenate → CO2 + H2O + keto-phenylpyruvate | cytosol | 4.2.1.51 | (WP_000621734.1 or BCH308197_RS13290) or (BCH308197_RS21245 or BCH308197_RS11400 or WP_000939790.1 or WP_001067916.1) | -